One subsystem of 36834.9 (emmamglass/ProbioticsAndWomensHealth), a genome-scale metabolic model of Clostridium celatum: 19 reactions and 36 genes.
The model file names no subsystems; reactions are grouped by the subsystem or pathway that their identifiers have in BiGG, VMH, KEGG or MetaCyc, so a group may be only a fragment of its pathway.
Identifiers like csep:CP523_12355 are KEGG genes, often of other species, which seem to stand in for this genome's matching genes.

- H2O + Chitobiose <-> 2 N-Acetyl-beta-D-glucosamine in the cytosol. chitobiose N-acetylglucosaminohydrolase (EC 3.2.1.52), encoded by csep:CP523_12355 or fbe:FF125_09250 or csep:CP523_12390 or csep:CP523_04135 or cpf:CPF_1614 or sgw:D7D53_00670 or abra:BN85314460 or vig:BKP57_05100 or vil:CFK37_19315 or cpe:CPE1364 or ctet:BN906_02342 or cpe:CPE0154 or csep:CP523_03815 or strn:SNAG_1586 or smb:smi_1537 or aaxa:NCTC10138_00181.
- N-Acetyl-beta-D-glucosamine + Protein N-pros-phosphohistidine <-> N-Acetyl-D-glucosamine 6-phosphate + Protein histidine in the cytosol. Protein-N(pai)-phosphohistidine:sugar N(pai)-phosphotransferase (EC 2.7.1.69), encoded by cdy:F3K33_23165.
- H2O + N-Acetyl-D-glucosamine 6-phosphate <-> D-Glucosamine phosphate + Acetate in the cytosol. N-Acetyl-D-glucosamine-6-phosphate amidohydrolase (EC 3.5.1.25), encoded by cpr:CPR_2144 or cia:BEN51_01890 or cpf:CPF_2434.
- GLUM + ATP <-> ADP + H+ + D-Glucosamine phosphate in the cytosol. Atp:D-Glucosamine 6-Phosphotransferase (EC 2.7.1.1, 2.7.1.8), encoded by sol:Ssol_0958.
- D-Glucosamine phosphate <-> D-Glucosamine1-phosphate in the cytosol. Phosphoglucosamine Mutase (EC 5.4.2.10), encoded by csep:CP523_09295.
- D-Glucosamine1-phosphate + Acetyl-CoA -> CoA + H+ + N-Acetyl-D-glucosamine1-phosphate in the cytosol. Glucosamine-1-Phosphate N-Acetyltransferase (EC 2.3.1.157), encoded by csep:CP523_08495.
- N-Acetyl-D-glucosamine1-phosphate + UTP <-> PPi + UDP-N-acetylglucosamine in the cytosol. Udp-N-Acetylglucosamine Diphosphorylase (EC 2.7.7.23), encoded by csep:CP523_08495.
- UDP-N-acetylglucosamine <-> UDP-N-acetyl-D-mannosamine in the cytosol. UDP-N-acetyl-D-glucosamine 2-epimerase (EC 5.1.3.14), encoded by cbv:U729_554.
- H2O + 2 NAD + UDP-N-acetylglucosamine <-> UDP-N-acetyl-D-glucosaminouronate + 2 NADH + 3 H+ in the cytosol. UDP-N-acetyl-D-glucosamine:NAD+ 6-oxidoreductase (EC 1.1.1.136), encoded by hsc:HVS_10085.
- UDP-N-acetylglucosamine + Phosphoenolpyruvate -> UDP-N-acetylglucosamine enolpyruvate + Phosphate in the cytosol. Phosphoenolpyruvate:Udp-N-Acetyl-D-Glucosamine 1-Carboxyvinyl-Transferase (EC 2.5.1.7), encoded by cchv:BTM20_12065 or cia:BEN51_13375.
- NADP + UDP-MurNAc <-> NADPH + H+ + UDP-N-acetylglucosamine enolpyruvate in the cytosol. UDP-N-acetylmuramate:NADP+ oxidoreductase (EC 1.1.1.158, 1.3.1.98), encoded by csep:CP523_06405.
- UDP-MurNAc + NAD <-> NADH + H+ + UDP-N-acetylglucosamine enolpyruvate in the cytosol. UDP-N-acetylmuramate:NADP+ oxidoreductase (EC 1.1.1.158, 1.3.1.98), encoded by csep:CP523_06405.
- UDP-N-acetylglucosamine -> UDP-2-acetamido-2,6-dideoxy-beta-L-arabino-4-hexulose + H2O in the cytosol. Udp-N-Acetylglucosamine Hydro-Lyase (Inverting; Udp-2-Acetamido-2,6-Dideoxy-Beta-L-Arabino-Hexos-4-Ulose-Forming) (EC 4.2.1.115), encoded by gah:GAH_01467.
- H2O + D-Glucosamine phosphate <-> NH3 + 6-O-phosphonato-beta-D-fructofuranose in the cytosol. D-Glucosamine-6-Phosphate Aminohydrolase (Ketol Isomerizing) (EC 3.5.99.6), encoded by csep:CP523_08825.
- N-Acetyl-D-glucosamine 6-phosphate <-> N-Acetylmannosamine 6-phosphate in the cytosol. N-Acetyl-D-glucosamine 6-phosphate 2-epimerase (EC 5.1.3.9), encoded by csep:CP523_11220.
- 2-acetamido-3-O-[(1R)-1-carboxylatoethyl]-2-deoxy-6-O-phosphonato-beta-D-glucopyranose + H2O <-> D-Lactate + N-Acetyl-D-glucosamine 6-phosphate in the cytosol. N-Acetylmuramate 6-Phosphate Hydro-Lyase (N-Acetyl-D-Glucosamine 6-Phosphate Forming) (EC 4.2.1.126), encoded by gog:C1280_23655 or csep:CP523_06005.
- N-Acetylmuramate + Protein N-pros-phosphohistidine <-> 2-acetamido-3-O-[(1R)-1-carboxylatoethyl]-2-deoxy-6-O-phosphonato-beta-D-glucopyranose + Protein histidine in the cytosol. Protein-N(pai)-phosphohistidine:sugar N(pai)-phosphotransferase (EC 2.7.1.69), encoded by cchv:BTM20_01560.
- UDP-L-Ara4O + L-Glutamate <-> UDP-L-Ara4N + 2-Oxoglutarate in the cytosol. rxn07474 (EC 2.6.1.87, 2.6.1.92), encoded by ded:DHBDCA_p2675.
- UDP-L-Ara4FN + H+ + Undecaprenylphosphate <-> Undecaprenyl phosphate alpha-L-Ara4FN + UDP in the cytosol. Udp-4-Deoxy-4-Formamido-L-Arabinose:Undecaprenyl-Phosphate 4-Deoxy-4-Formamido-L-Arabinosyltransferase (EC 2.4.2.-, 2.7.8.30), encoded by prot:BTA34_06470.

Subsystem: Amino sugar and nucleotide sugar metabolism